lane122s000537_shovill (franciscozorrilla/soil_auxo): Alternate Carbon Metabolism
Organism: an organism or community that the file does not name
91 reactions and 102 genes.
The model file names no subsystems; reactions are grouped by the subsystem or pathway that their identifiers have in BiGG, VMH, KEGG or MetaCyc, so a group may be only a fragment of its pathway.

1. Alpha-amylase
   1,4-alpha-D-glucan -> Maltohexaose  (cytosol)
   Genes: contig00006_23

2. Maltodextrin glucosidase (maltohexaose), EC 3.2.1.20
   H2O + Maltohexaose -> D-Glucose + Maltopentaose  (cytosol)
   Genes: contig00004_311 or contig00009_91 or contig00012_36 or contig00013_110

3. Xylose isomerase, EC 5.3.1.5
   D-Glucose <-> D-Fructose  (cytosol)
   Genes: contig00012_66

4. Hexokinase (D-fructose:ATP), EC 2.7.1.1, 2.7.1.4
   ATP + D-Fructose -> ADP + D-Fructose 6-phosphate + H+  (cytosol)
   Genes: contig00015_86

5. D-fructose 6-phosphate phosphatase
   D-Fructose 6-phosphate + H2O -> D-Fructose + Phosphate  (cytosol)
   Genes: contig00008_15

6. Mannitol-1-phosphate 5-dehydrogenase, EC 1.1.1.17
   D-Mannitol 1-phosphate + NAD+ <-> D-Fructose 6-phosphate + H+ + NADH  (cytosol)

7. Mannose-6-phosphate isomerase, EC 5.3.1.8
   D-Mannose 6-phosphate <-> D-Fructose 6-phosphate  (cytosol)
   Genes: contig00004_125 or contig00006_184 or contig00013_29

8. Sorbitol-6-phosphate dehydrogenase, EC 1.1.1.140
   NAD+ + D-Sorbitol 6-phosphate <-> D-Fructose 6-phosphate + H+ + NADH  (cytosol)
   Genes: contig00001_1224

9. Maltodextrin glucosidase (maltopentaose), EC 3.2.1.20, 3.2.1.74
   H2O + Maltopentaose -> D-Glucose + Maltotetraose  (cytosol)
   Genes: contig00004_311 or contig00009_91 or contig00012_36 or contig00013_110

10. Maltodextrin glucosidase (maltotetraose)
   H2O + Maltotetraose -> D-Glucose + Maltotriose  (cytosol)
   Genes: contig00004_311 or contig00008_70 or contig00009_91 or contig00012_36 or contig00013_110

11. Maltodextrin glucosidase (maltotriose), EC 3.2.1.20
   H2O + Maltotriose -> D-Glucose + Maltose  (cytosol)
   Genes: contig00004_311 or contig00008_70 or contig00009_91 or contig00012_36 or contig00013_110

12. Maltodextrin phosphorylase (maltoheptaose), EC 2.4.1.1
   Maltoheptaose + Phosphate <-> D-Glucose 1-phosphate + Maltohexaose  (cytosol)

13. Phosphoglucomutase, EC 5.4.2.2, 5.4.2.5, 5.4.2.8
   D-Glucose 1-phosphate <-> D-Glucose 6-phosphate  (cytosol)
   Genes: contig00012_154

14. UDPglucose--hexose-1-phosphate uridylyltransferase, EC 2.7.7.12
   Alpha-D-Galactose 1-phosphate + UDPglucose <-> D-Glucose 1-phosphate + UDPgalactose  (cytosol)

15. UDPglucose 4-epimerase, EC 5.1.3.2
   UDPglucose <-> UDPgalactose  (cytosol)
   Genes: contig00002_719 or contig00006_180 or contig00008_178 or contig00008_3 or contig00009_199

16. Alpha-amylase (periplasm)
   1,4-alpha-D-glucan -> Maltohexaose  (periplasm)
   Genes: contig00009_89 or contig00012_134

17. Arbutin 6-phosphate glucohydrolase, EC 3.2.1.86
   Arbutin 6-phosphate + H2O -> D-Glucose 6-phosphate + Hydroquinone  (cytosol)
   Genes: contig00007_88

18. N-acetylmuramate 6-phosphate hydrolase, EC 4.2.1.126
   N-acetylmuramate 6-phosphate + H2O -> N-Acetyl-D-glucosamine 6-phosphate + D-Lactate  (cytosol)
   Genes: contig00002_315

19. N-acetylglucosamine-6-phosphate deacetylase, EC 3.5.1.25
   N-Acetyl-D-glucosamine 6-phosphate + H2O -> Acetate + D-Glucosamine 6-phosphate  (cytosol)
   Genes: contig00002_241

20. Glucosamine-6-phosphate deaminase, EC 3.5.99.6
   D-Glucosamine 6-phosphate + H2O -> D-Fructose 6-phosphate + Ammonium  (cytosol)
   Genes: contig00009_209

21. N-acetylmannosamine 6-phosphate epimerase, EC 5.1.3.9
   N-Acetyl-D-mannosamine 6-phosphate <-> N-Acetyl-D-glucosamine 6-phosphate  (cytosol)
   Genes: contig00001_917

22. N-Acetylneuraminate lyase, EC 4.1.3.3
   N-Acetylneuraminate -> N-Acetyl-D-mannosamine + Pyruvate  (cytosol)
   Genes: contig00001_330

23. Adenosine hydrolase, EC 3.2.2.1, 3.2.2.7, 3.2.2.8
   Adenosine + H2O -> Adenine + D-Ribose  (cytosol)
   Genes: contig00007_73

24. Ribokinase, EC 2.7.1.15
   ATP + D-Ribose -> ADP + H+ + Alpha-D-Ribose 5-phosphate  (cytosol)
   Genes: contig00002_174 or contig00013_148

25. Phosphopentomutase, EC 5.4.2.2, 5.4.2.7
   Alpha-D-Ribose 1-phosphate <-> Alpha-D-Ribose 5-phosphate  (cytosol)
   Genes: contig00011_182

26. Ribose 5-phosphate phosphatase
   H2O + Alpha-D-Ribose 5-phosphate -> Phosphate + D-Ribose  (cytosol)
   Genes: contig00008_15

27. Alcohol dehydrogenase (glycerol), EC 1.1.1.21, 1.1.1.72
   D-Glyceraldehyde + H+ + NADH <-> Glycerol + NAD+  (cytosol)
   Genes: contig00002_794 or contig00008_176

28. Glycerol dehydrogenase, EC 1.1.1.6
   Glycerol + NAD+ -> Dihydroxyacetone + H+ + NADH  (cytosol)
   Genes: contig00005_47

29. Dihydroxyacetone phosphotransferase, EC 2.7.1.121
   Dihydroxyacetone + Phosphoenolpyruvate -> Dihydroxyacetone phosphate + Pyruvate  (cytosol)
   Genes: contig00001_1079 and contig00001_447

30. Alkaline phosphatase, EC 3.1.3.1, 3.1.3.2
   Dihydroxyacetone phosphate + H2O -> Dihydroxyacetone + Phosphate  (cytosol)
   Genes: contig00002_148 or contig00002_304

31. L-fuculose 1-phosphate aldolase, EC 4.1.2.17
   L-Fuculose 1-phosphate <-> Dihydroxyacetone phosphate + L-Lactaldehyde  (cytosol)
   Genes: contig00015_9

32. Rhamnulose-1-phosphate aldolase, EC 4.1.2.19
   L-Rhamnulose 1-phosphate <-> Dihydroxyacetone phosphate + L-Lactaldehyde  (cytosol)
   Genes: contig00002_797

33. Tagatose-bisphosphate aldolase, EC 4.1.2.40
   D-Tagatose 1,6-biphosphate <-> Dihydroxyacetone phosphate + Glyceraldehyde 3-phosphate  (cytosol)

34. Lactaldehyde dehydrogenase, EC 1.2.1.22
   H2O + L-Lactaldehyde + NAD+ -> 2 H+ + L-Lactate + NADH  (cytosol)

35. Glycerol kinase, EC 2.7.1.30
   ATP + Glycerol -> ADP + Glycerol 3-phosphate + H+  (cytosol)
   Genes: contig00003_628

36. Glycerol-3-phosphatase, EC 3.1.3.2, 3.1.3.21
   Glycerol 3-phosphate + H2O -> Glycerol + Phosphate  (cytosol)
   Genes: contig00008_15

37. Alcohol dehydrogenase (butanol), EC 1.1.1.-
   Butanol + NAD+ <-> Butanal + H+ + NADH  (cytosol)
   Genes: contig00002_794

38. Aldehyde dehydrogenase (butanal, NAD)
   Butanal + H2O + NAD+ -> Butyrate (n-C4:0) + 2 H+ + NADH  (cytosol)

39. Acetyl-CoA:butyrate-CoA transferase, EC 2.8.3.8
   Acetyl-CoA + Butyrate (n-C4:0) -> Acetate + Butanoyl-CoA  (cytosol)

40. Allantoate amidohydrolase, EC 3.5.3.9
   Allantoate + 2 H2O + 2 H+ -> CO2 + 2 Ammonium + (-)-Ureidoglycolate  (cytosol)
   Genes: contig00004_366 or contig00004_50

41. Altronate hydrolase, EC 4.2.1.7
   D-Altronate -> 2-Dehydro-3-deoxy-D-gluconate + H2O  (cytosol)
   Genes: contig00007_26

42. 2-dehydro-3-deoxygluconokinase, EC 2.7.1.178, 2.7.1.45
   2-Dehydro-3-deoxy-D-gluconate + ATP -> 2-Dehydro-3-deoxy-D-gluconate 6-phosphate + ADP + H+  (cytosol)
   Genes: contig00003_125 or contig00017_30

43. L-fucose isomerase, EC 5.3.1.3
   D Arabinose <-> D-Ribulose  (cytosol)
   Genes: contig00015_11

44. L-arabinose isomerase, EC 5.3.1.4, 5.3.1.5
   L-Arabinose <-> L-Ribulose  (cytosol)
   Genes: contig00001_488

45. L-ribulokinase (L-ribulose), EC 2.7.1.16
   ATP + L-Ribulose -> ADP + H+ + L-Ribulose 5-phosphate  (cytosol)
   Genes: contig00001_490

46. L-ribulose-phosphate 4-epimerase, EC 5.1.3.4
   L-Ribulose 5-phosphate <-> D-Xylulose 5-phosphate  (cytosol)
   Genes: contig00001_489

47. L-ascorbate 6-phosphate lactonase, EC 3.1.1.-
   L-ascorbate-6-phosphate + H2O -> 3-keto-L-gulonate-6-phosphate + H+  (cytosol)

48. 3-keto-L-gulonate 6-phosphate decarboxylase, EC 4.1.1.85
   3-keto-L-gulonate-6-phosphate + H+ -> CO2 + L-Xylulose 5-phosphate  (cytosol)

49. L-xylulose 5-phosphate 3-epimerase, EC 5.-.-.-, 5.1.3.22
   L-Xylulose 5-phosphate -> L-Ribulose 5-phosphate  (cytosol)
   Genes: contig00003_408

50. 6-phospho-beta-glucosidase
   6-Phospho-beta-D-glucosyl-(1,4)-D-glucose + H2O -> D-Glucose 6-phosphate + D-Glucose  (cytosol)
   Genes: contig00007_88

51. 3,5-cyclic-nucleotide phosphodiesterase
   Cyclic diguanosine monophosphate + H2O -> 5-Phosphoguanylyl(3->5)guanosine + H+  (cytosol)
   Genes: contig00001_922 or contig00002_849 or contig00004_78 or contig00008_41 or contig00010_1 or contig00010_155 or contig00014_18

52. Cytidine hydrolase, EC 3.2.2.3, 3.2.2.8
   Cytidine + H2O -> Cytosine + D-Ribose  (cytosol)
   Genes: contig00005_193 or contig00007_73 or contig00009_6

53. Diacetylchitobiose-6-phosphate hydrolase
   Diacetylchitobiose-6-phosphate + H2O -> N-Acetyl-D-glucosamine 6-phosphate + N-Acetyl-D-glucosamine  (cytosol)

54. Deoxyribokinase, EC 2.7.1.15
   ATP + Deoxyribose -> 2-Deoxy-D-ribose 5-phosphate + ADP + H+  (cytosol)
   Genes: contig00002_174

55. Deoxyribose-phosphate aldolase, EC 4.1.2.4
   2-Deoxy-D-ribose 5-phosphate -> Acetaldehyde + Glyceraldehyde 3-phosphate  (cytosol)
   Genes: contig00004_378 or contig00012_74

56. Phosphopentomutase 2 (deoxyribose), EC 5.4.2.7
   2-Deoxy-D-ribose 1-phosphate <-> 2-Deoxy-D-ribose 5-phosphate  (cytosol)
   Genes: contig00011_182

57. L-fucose isomerase, EC 5.3.1.3
   L-Fucose <-> L-fuculose  (cytosol)
   Genes: contig00015_11

58. L-fuculokinase, EC 2.7.1.51
   ATP + L-fuculose -> ADP + L-Fuculose 1-phosphate + H+  (cytosol)

59. Beta-fructofuranosidase, EC 3.2.1.26
   H2O + Sucrose 6-phosphate -> D-Fructose + D-Glucose 6-phosphate  (cytosol)
   Genes: contig00015_120 or contig00015_87

60. Fructose-1-phosphate kinase, EC 2.7.1.56
   ATP + D-Fructose 1-phosphate -> ADP + D-Fructose 1,6-bisphosphate + H+  (cytosol)
   Genes: contig00003_423

61. A-galactosidase (melibiose), EC 3.2.1.22
   H2O + Melibiose -> D-Galactose + D-Glucose  (cytosol)
   Genes: contig00001_228 or contig00003_350 or contig00008_64 or contig00012_36 or contig00013_110 or contig00013_130

62. Galactokinase, EC 2.7.1.6
   ATP + D-Galactose <-> ADP + Alpha-D-Galactose 1-phosphate + H+  (cytosol)
   Genes: contig00002_581 or contig00006_149 or contig00008_179

63. Galactitol-1-phosphate dehydrogenase, EC 1.1.1.251
   Galactitol 1-phosphate + NAD+ <-> H+ + NADH + D-Tagatose 6-phosphate  (cytosol)
   Genes: contig00003_373

64. Phosphofructokinase, EC 2.7.1.11, 2.7.1.144, 2.7.1.56
   ATP + D-Tagatose 6-phosphate -> ADP + H+ + D-Tagatose 1,6-biphosphate  (cytosol)
   Genes: contig00005_117

65. Gluconokinase, EC 2.7.1.12
   ATP + D-Gluconate -> 6-Phospho-D-gluconate + ADP + H+  (cytosol)

66. Glucuronate isomerase (D-glucuronate), EC 5.3.1.12
   D-Glucuronate <-> D-Fructuronate  (cytosol)
   Genes: contig00007_23

67. Mannonate oxidoreductase, EC 1.1.1.57
   D-Mannonate + NAD+ <-> D-Fructuronate + H+ + NADH  (cytosol)
   Genes: contig00016_19

68. Glucuronate isomerase (D-galacturonate), EC 5.3.1.12
   D-Galacturonate <-> D-Tagaturonate  (cytosol)
   Genes: contig00007_23

69. Tagaturonate reductase, EC 1.1.1.58
   D-Altronate + NAD+ <-> H+ + NADH + D-Tagaturonate  (cytosol)
   Genes: contig00007_25

70. Hydroxypyruvate reductase (NADPH), EC 1.1.1.79, 1.1.1.81
   H+ + Hydroxypyruvate + NADPH -> (R)-Glycerate + NADP+  (cytosol)

71. Tartronate semialdehyde reductase, EC 1.1.1.60
   2-Hydroxy-3-oxopropanoate + H+ + NADH <-> (R)-Glycerate + NAD+  (cytosol)
   Genes: contig00004_202

72. B-galactosidase, EC 3.2.1.108, 3.2.1.23
   H2O + Lactose -> D-Galactose + D-Glucose  (cytosol)
   Genes: contig00001_1252 or contig00001_506 or contig00002_608 or contig00004_27 or contig00013_103

73. B-galactosidase, EC 3.2.1.108, 3.2.1.23
   H2O + Lactose -> D-Galactose + D-Glucose  (periplasm)
   Genes: contig00002_225 or contig00016_4

74. 2-O-alpha-mannosyl-6-phosphate-D-glycerate hydrolase, EC 3.2.1.170
   H2O + 2(alpha-D-Mannosyl-6-phosphate)-D-glycerate -> (R)-Glycerate + D-Mannose 6-phosphate  (cytosol)
   Genes: contig00001_1274

75. Mannose 6-phosphate phosphatase
   H2O + D-Mannose 6-phosphate -> D-Mannose + Phosphate  (cytosol)
   Genes: contig00008_15

76. Phosphomannomutase, EC 5.4.2.8
   D-Mannose 1-phosphate <-> D-Mannose 6-phosphate  (cytosol)
   Genes: contig00006_147

77. 2-methylcitrate dehydratase, EC 4.2.1.79
   2-Methylcitrate -> Cis-2-Methylaconitate + H2O  (cytosol)

78. 2-methylisocitrate dehydratase, EC 4.2.1.99
   Cis-2-Methylaconitate + H2O <-> Methylisocitrate  (cytosol)
   Genes: contig00011_159

79. Maltodextrin glucosidase (maltoheptaose), EC 3.2.1.20
   H2O + Maltoheptaose -> D-Glucose + Maltohexaose  (cytosol)
   Genes: contig00004_311 or contig00009_91 or contig00012_36 or contig00013_110

80. D-mannonate hydrolyase, EC 4.2.1.8
   D-Mannonate -> 2-Dehydro-3-deoxy-D-gluconate + H2O  (cytosol)
   Genes: contig00016_18

81. 2-Oxobutanoate formate lyase, EC 2.3.1.54
   2-Oxobutanoate + CoA -> Formate + Propanoyl-CoA  (cytosol)
   Genes: contig00003_462 or (contig00003_461 and contig00003_462)

82. Propanoyl-CoA: succinate CoA-transferase, EC 2.8.3.1
   Propanoyl-CoA + Succinate -> Propionate (n-C3:0) + Succinyl-CoA  (cytosol)

83. Propionate kinase, EC 2.7.2.15
   ADP + Propanoyl phosphate <-> ATP + Propionate (n-C3:0)  (cytosol)
   Genes: contig00002_14

84. L-rhamnose isomerase, EC 5.3.1.14
   L-Rhamnose <-> L-Rhamnulose  (cytosol)
   Genes: contig00001_1218 or contig00002_796

85. Rhamnulokinase, EC 2.7.1.5
   ATP + L-Rhamnulose -> ADP + H+ + L-Rhamnulose 1-phosphate  (cytosol)
   Genes: contig00001_1219 or contig00002_795 or contig00015_10

86. Sucrose hydrolyzing enzyme, EC 2.4.1.10, 2.4.1.4, 2.4.1.9, 3.2.1.10, 3.2.1.20, 3.2.1.26, 3.2.1.48
   H2O + Sucrose -> D-Fructose + D-Glucose  (cytosol)
   Genes: contig00004_311 or contig00004_390 or contig00015_120 or contig00015_87

87. Trehalose-6-phosphate hydrolase, EC 3.2.1.122, 3.2.1.93
   H2O + Alpha,alpha'-Trehalose 6-phosphate -> D-Glucose 6-phosphate + D-Glucose  (cytosol)
   Genes: contig00001_361 or contig00003_369

88. Alpha,alpha-trehalase, EC 3.2.1.28
   H2O + Trehalose -> 2 D-Glucose  (cytosol)
   Genes: contig00001_764

89. Uridine hydrolase, EC 3.2.2.3
   H2O + Uridine -> D-Ribose + Uracil  (cytosol)
   Genes: contig00005_193 or contig00007_73 or contig00009_6

90. Xylose isomerase, EC 5.3.1.5
   D-Xylose <-> D-Xylulose  (cytosol)
   Genes: contig00012_66

91. Xylulokinase, EC 2.7.1.17
   ATP + D-Xylulose -> ADP + H+ + D-Xylulose 5-phosphate  (cytosol)
   Genes: contig00012_65

Genes: contig00006_23, contig00009_89, contig00012_134, contig00007_88, contig00002_315, contig00001_330, contig00007_73, contig00002_241, contig00002_794, contig00008_176, contig00002_148, contig00002_304, contig00004_366, contig00004_50, contig00007_26, contig00001_917, contig00015_11, contig00001_488, contig00001_922, contig00002_849, contig00004_78, contig00008_41, contig00010_1, contig00010_155, contig00014_18, contig00005_193, contig00009_6, contig00003_125, contig00017_30, contig00001_1079, contig00001_447, contig00002_174, contig00004_378, contig00012_74, contig00008_15, contig00015_9, contig00015_120, contig00015_87, contig00003_423, contig00009_209, contig00002_581, contig00006_149, contig00008_179, contig00001_228, contig00003_350, contig00008_64, contig00012_36, contig00013_110, contig00013_130, contig00003_373, contig00005_47, contig00003_628, contig00007_23, contig00015_86, contig00001_1252, contig00001_506, contig00002_608, contig00004_27, contig00013_103, contig00002_225, contig00016_4, contig00004_125, contig00006_184, contig00013_29, contig00016_19, contig00001_1274, contig00011_159, contig00004_311, contig00008_70, contig00009_91, contig00016_18, contig00003_462, contig00003_461, contig00005_117, contig00012_154, contig00006_147, contig00002_14, contig00011_182, contig00013_148, contig00001_490, contig00001_489, contig00001_1218, contig00002_796, contig00001_1219, contig00002_795, contig00015_10, contig00002_797, contig00001_1224, contig00004_390, contig00007_25, contig00001_361, contig00003_369, contig00001_764, contig00004_202, contig00002_719, contig00006_180, contig00008_178, contig00008_3, contig00009_199, contig00003_408, contig00012_66, contig00012_65